KBase model GCF_000020645.1: Glycerophospholipid metabolism
Organism: Pelodictyon phaeoclathratiforme BU-1
55 reactions and 13 genes.
The model file names no subsystems; reactions are grouped by the subsystem or pathway that their identifiers have in BiGG, VMH, KEGG or MetaCyc, so a group may be only a fragment of its pathway.

1. Glycerophosphodiester phosphodiesterase (Glycerophosphoglycerol) (rxn08669_c0), EC 3.1.4.46
   H2O + Glycerophosphoglycerol -> H+ + Glycerol-3-phosphate + Glycerol  (cytosol)
   Genes: PPHA_RS01070

2. sn-Glycerol-3-phosphate:NADP+ 2-oxidoreductase (rxn00612_c0), EC 1.1.1.94
   NADP + Glycerol-3-phosphate <-> NADPH + H+ + Glycerone-phosphate  (cytosol)
   Genes: PPHA_RS13865

3. sn-Glycerol-3-phosphate:NAD+ 2-oxidoreductase (rxn00611_c0), EC 1.1.1.8, 1.1.1.94
   NAD + Glycerol-3-phosphate <-> NADH + H+ + Glycerone-phosphate  (cytosol)
   Genes: PPHA_RS13865

4. glycerol-3-phosphate acyltransferase (C18:0) (rxn08551_c0), EC 2.3.1.15
   H+ + Glycerol-3-phosphate + Octadecanoyl-ACP -> ACP + 1-octadecanoyl-sn-glycerol 3-phosphate  (cytosol)
   Genes: PPHA_RS13870 and PPHA_RS01030

5. 1-octadecanoyl-sn-glycerol 3-phosphate O-acyltransferase (n-C18:0) (rxn08088_c0), EC 2.3.1.51
   2 H+ + Octadecanoyl-ACP + 1-octadecanoyl-sn-glycerol 3-phosphate -> ACP + 1,2-dioctadecanoyl-sn-glycerol 3-phosphate  (cytosol)
   Genes: PPHA_RS13355

6. CDP-diacylglycerol synthetase (n-C18:0) (rxn08311_c0), EC 2.7.7.41
   CTP + 1,2-dioctadecanoyl-sn-glycerol 3-phosphate <-> PPi + H+ + CDP-1,2-dioctadecanoylglycerol  (cytosol)
   Genes: PPHA_RS02510 and PPHA_RS01955

7. Phosphatidylserine syntase (n-C18:0) (rxn09210_c0), EC 2.7.8.8
   L-Serine + CDP-1,2-dioctadecanoylglycerol -> CMP + 2 H+ + phosphatidylserine dioctadecanoyl  (cytosol)
   Genes: PPHA_RS08055

8. Phosphatidylserine decarboxylase (n-C18:0) (rxn09202_c0), EC 4.1.1.65
   2 H+ + phosphatidylserine dioctadecanoyl <-> CO2 + phosphatidylethanolamine dioctadecanoyl  (cytosol)
   Genes: PPHA_RS03465

9. Phosphatidylglycerol synthase (n-C18:0) (rxn09113_c0), EC 2.7.8.5
   Glycerol-3-phosphate + CDP-1,2-dioctadecanoylglycerol <-> CMP + Phosphatidylglycerophosphate dioctadecanoyl  (cytosol)
   Genes: PPHA_RS03260 and PPHA_RS11005

10. phosphatidylglycerol phosphate phosphatase (n-C18:0) (rxn09106_c0), EC 3.1.3.27
   H2O + Phosphatidylglycerophosphate dioctadecanoyl -> Phosphate + H+ + Phosphatidylglycerol dioctadecanoyl  (cytosol)
   Genes: PPHA_RS11000

11. Phosphatidylglycerol synthase (n-C16:0) (rxn09111_c0), EC 2.7.8.5
   Glycerol-3-phosphate + CDP-1,2-dihexadecanoylglycerol <-> CMP + Phosphatidylglycerophosphate dihexadecanoyl  (cytosol)
   Genes: PPHA_RS03260 and PPHA_RS11005

12. phosphatidylglycerol phosphate phosphatase (n-C16:0) (rxn09104_c0), EC 3.1.3.27
   H2O + Phosphatidylglycerophosphate dihexadecanoyl -> Phosphate + H+ + Phosphatidylglycerol dihexadecanoyl  (cytosol)
   Genes: PPHA_RS11000

13. Phosphatidylglycerol synthase (n-C18:1) (rxn09114_c0), EC 2.7.8.5
   Glycerol-3-phosphate + CDP-1,2-dioctadec-11-enoylglycerol <-> CMP + Phosphatidylglycerophosphate dioctadec-11-enoyl  (cytosol)
   Genes: PPHA_RS03260 and PPHA_RS11005

14. phosphatidylglycerol phosphate phosphatase (n-C18:1) (rxn09107_c0), EC 3.1.3.27
   H2O + Phosphatidylglycerophosphate dioctadec-11-enoyl -> Phosphate + H+ + Phosphatidylglycerol dioctadec-11-enoyl  (cytosol)
   Genes: PPHA_RS11000

15. glycerol-3-phosphate acyltransferase (C12:0) (rxn08546_c0), EC 2.3.1.15
   Glycerol-3-phosphate + Dodecanoyl-ACP -> ACP + 1-dodecanoyl-sn-glycerol 3-phosphate  (cytosol)
   Genes: PPHA_RS13870 and PPHA_RS01030

16. 1-tetradecanoyl-sn-glycerol 3-phosphate O-acyltransferase (n-C12:0) (rxn08083_c0), EC 2.3.1.51
   H+ + Dodecanoyl-ACP + 1-dodecanoyl-sn-glycerol 3-phosphate -> ACP + 1,2-didodecanoyl-sn-glycerol 3-phosphate  (cytosol)
   Genes: PPHA_RS13355

17. CDP-diacylglycerol synthetase (n-C12:0) (rxn08306_c0), EC 2.7.7.41
   CTP + 1,2-didodecanoyl-sn-glycerol 3-phosphate <-> PPi + H+ + CDP-1,2-didodecanoylglycerol  (cytosol)
   Genes: PPHA_RS02510 and PPHA_RS01955

18. Phosphatidylserine syntase (n-C12:0) (rxn09205_c0), EC 2.7.8.8
   L-Serine + CDP-1,2-didodecanoylglycerol -> CMP + 2 H+ + phosphatidylserine didodecanoyl  (cytosol)
   Genes: PPHA_RS08055

19. Phosphatidylserine decarboxylase (n-C12:0) (rxn09197_c0), EC 4.1.1.65
   2 H+ + phosphatidylserine didodecanoyl <-> CO2 + phosphatidylethanolamine didodecanoyl  (cytosol)
   Genes: PPHA_RS03465

20. Phosphatidylglycerol synthase (n-C12:0) (rxn09108_c0), EC 2.7.8.5
   Glycerol-3-phosphate + CDP-1,2-didodecanoylglycerol <-> CMP + Phosphatidylglycerophosphate didodecanoyl  (cytosol)
   Genes: PPHA_RS03260 and PPHA_RS11005

21. phosphatidylglycerol phosphate phosphatase (n-C14:0) (rxn09101_c0), EC 3.1.3.27
   H2O + Phosphatidylglycerophosphate didodecanoyl -> Phosphate + H+ + Phosphatidylglycerol didodecanoyl  (cytosol)
   Genes: PPHA_RS11000

22. glycerol-3-phosphate acyltransferase (C14:0) (rxn08547_c0), EC 2.3.1.15
   Glycerol-3-phosphate + Myristoyl-ACP -> ACP + 1-tetradecanoyl-sn-glycerol 3-phosphate  (cytosol)
   Genes: PPHA_RS13870 and PPHA_RS01030

23. 1-tetradecanoyl-sn-glycerol 3-phosphate O-acyltransferase (n-C14:0) (rxn08084_c0), EC 2.3.1.51
   H+ + Myristoyl-ACP + 1-tetradecanoyl-sn-glycerol 3-phosphate -> ACP + 1,2-ditetradecanoyl-sn-glycerol 3-phosphate  (cytosol)
   Genes: PPHA_RS13355

24. CDP-diacylglycerol synthetase (n-C14:0) (rxn08307_c0), EC 2.7.7.41
   CTP + 1,2-ditetradecanoyl-sn-glycerol 3-phosphate <-> PPi + H+ + CDP-1,2-ditetradecanoylglycerol  (cytosol)
   Genes: PPHA_RS02510 and PPHA_RS01955

25. Phosphatidylserine syntase (n-C14:0) (rxn09206_c0), EC 2.7.8.8
   L-Serine + CDP-1,2-ditetradecanoylglycerol -> CMP + 2 H+ + phosphatidylserine ditetradecanoyl  (cytosol)
   Genes: PPHA_RS08055

26. Phosphatidylserine decarboxylase (n-C14:0) (rxn09198_c0), EC 4.1.1.65
   2 H+ + phosphatidylserine ditetradecanoyl <-> CO2 + phosphatidylethanolamine ditetradecanoyl  (cytosol)
   Genes: PPHA_RS03465

27. Phosphatidylglycerol synthase (n-C14:0) (rxn09109_c0), EC 2.7.8.5
   Glycerol-3-phosphate + CDP-1,2-ditetradecanoylglycerol <-> CMP + Phosphatidylglycerophosphate ditetradecanoyl  (cytosol)
   Genes: PPHA_RS03260 and PPHA_RS11005

28. phosphatidylglycerol phosphate phosphatase (n-C14:0) (rxn09102_c0), EC 3.1.3.27
   H2O + Phosphatidylglycerophosphate ditetradecanoyl -> Phosphate + H+ + Phosphatidylglycerol ditetradecanoyl  (cytosol)
   Genes: PPHA_RS11000

29. glycerol-3-phosphate acyltransferase (C18:1) (rxn08552_c0), EC 2.3.1.15
   2 H+ + Glycerol-3-phosphate + Octadecenoyl-ACP -> ACP + 1-octadec-11-enoyl-sn-glycerol 3-phosphate  (cytosol)
   Genes: PPHA_RS13870 and PPHA_RS01030

30. 1-octadec-7-enoyl-sn-glycerol 3-phosphate O-acyltransferase (n-C18:1) (rxn08089_c0), EC 2.3.1.51
   H+ + Octadecenoyl-ACP + 1-octadec-11-enoyl-sn-glycerol 3-phosphate -> ACP + 1,2-dioctadec-11-enoyl-sn-glycerol 3-phosphate  (cytosol)
   Genes: PPHA_RS13355

31. CDP-diacylglycerol synthetase (n-C18:1) (rxn08312_c0), EC 2.7.7.41
   CTP + 1,2-dioctadec-11-enoyl-sn-glycerol 3-phosphate <-> PPi + H+ + CDP-1,2-dioctadec-11-enoylglycerol  (cytosol)
   Genes: PPHA_RS02510 and PPHA_RS01955

32. Phosphatidylserine syntase (n-C18:1) (rxn09211_c0), EC 2.7.8.8
   L-Serine + CDP-1,2-dioctadec-11-enoylglycerol -> CMP + 2 H+ + phosphatidylserine dioctadec-11-enoyl  (cytosol)
   Genes: PPHA_RS08055

33. Phosphatidylserine decarboxylase (n-C18:1) (rxn09203_c0), EC 4.1.1.65
   2 H+ + phosphatidylserine dioctadec-11-enoyl <-> CO2 + phosphatidylethanolamine dioctadec-11-enoyl  (cytosol)
   Genes: PPHA_RS03465

34. Phosphatidylglycerol synthase (n-C14:1) (rxn09110_c0), EC 2.7.8.5
   Glycerol-3-phosphate + CDP-1,2-ditetradec-7-enoylglycerol <-> CMP + Phosphatidylglycerophosphate ditetradec-7-enoyl  (cytosol)
   Genes: PPHA_RS03260 and PPHA_RS11005

35. phosphatidylglycerol phosphate phosphatase (n-C14:1) (rxn09103_c0), EC 3.1.3.27
   H2O + Phosphatidylglycerophosphate ditetradec-7-enoyl -> Phosphate + H+ + Phosphatidylglycerol ditetradec-7-enoyl  (cytosol)
   Genes: PPHA_RS11000

36. CTP:sn-glycerol-3-phosphate cytidylyltransferase (rxn00621_c0), EC 2.7.7.39
   CTP + Glycerol-3-phosphate <-> PPi + CDPglycerol  (cytosol)
   Genes: PPHA_RS03760

37. glycerol-3-phosphate acyltransferase (C14:1) (rxn08548_c0), EC 2.3.1.15
   2 H+ + Glycerol-3-phosphate + Tetradecenoyl-ACP -> ACP + 1-tetradec-7-enoyl-sn-glycerol 3-phosphate  (cytosol)
   Genes: PPHA_RS13870 and PPHA_RS01030

38. 1-tetradec-7-enoyl-sn-glycerol 3-phosphate O-acyltransferase (n-C14:1) (rxn08085_c0), EC 2.3.1.51
   H+ + Tetradecenoyl-ACP + 1-tetradec-7-enoyl-sn-glycerol 3-phosphate -> ACP + 1,2-ditetradec-7-enoyl-sn-glycerol 3-phosphate  (cytosol)
   Genes: PPHA_RS13355

39. CDP-diacylglycerol synthetase (n-C14:1) (rxn08308_c0), EC 2.7.7.41
   CTP + 1,2-ditetradec-7-enoyl-sn-glycerol 3-phosphate <-> PPi + H+ + CDP-1,2-ditetradec-7-enoylglycerol  (cytosol)
   Genes: PPHA_RS02510 and PPHA_RS01955

40. Phosphatidylserine syntase (n-C14:1) (rxn09207_c0), EC 2.7.8.8
   L-Serine + CDP-1,2-ditetradec-7-enoylglycerol -> CMP + 2 H+ + phosphatidylserine ditetradec-7-enoyl  (cytosol)
   Genes: PPHA_RS08055

41. Phosphatidylserine decarboxylase (n-C14:1) (rxn09199_c0), EC 4.1.1.65
   2 H+ + phosphatidylserine ditetradec-7-enoyl <-> CO2 + phosphatidylethanolamine ditetradec-7-enoyl  (cytosol)
   Genes: PPHA_RS03465

42. glycerol-3-phosphate acyltransferase (C16:1) (rxn08550_c0), EC 2.3.1.15
   2 H+ + Glycerol-3-phosphate + Hexadecenoyl-ACP -> ACP + 1-hexadec-9-enoyl-sn-glycerol 3-phosphate  (cytosol)
   Genes: PPHA_RS13870 and PPHA_RS01030

43. 1-hexadec-7-enoyl-sn-glycerol 3-phosphate O-acyltransferase (n-C16:1) (rxn08087_c0), EC 2.3.1.51
   H+ + Hexadecenoyl-ACP + 1-hexadec-9-enoyl-sn-glycerol 3-phosphate -> ACP + 1,2-dihexadec-9-enoyl-sn-glycerol 3-phosphate  (cytosol)
   Genes: PPHA_RS13355

44. CDP-diacylglycerol synthetase (n-C16:1) (rxn08310_c0), EC 2.7.7.41
   CTP + 1,2-dihexadec-9-enoyl-sn-glycerol 3-phosphate <-> PPi + H+ + CDP-1,2-dihexadec-9-enoylglycerol  (cytosol)
   Genes: PPHA_RS02510 and PPHA_RS01955

45. Phosphatidylserine syntase (n-C16:1) (rxn09209_c0), EC 2.7.8.8
   L-Serine + CDP-1,2-dihexadec-9-enoylglycerol -> CMP + 2 H+ + phosphatidylserine dihexadec-9-enoyl  (cytosol)
   Genes: PPHA_RS08055

46. Phosphatidylserine decarboxylase (n-C16:1) (rxn09201_c0), EC 4.1.1.65
   2 H+ + phosphatidylserine dihexadec-9-enoyl <-> CO2 + phosphatidylethanolamine dihexadec-9enoyl  (cytosol)
   Genes: PPHA_RS03465

47. Phosphatidylglycerol synthase (n-C16:1) (rxn09112_c0), EC 2.7.8.5
   Glycerol-3-phosphate + CDP-1,2-dihexadec-9-enoylglycerol <-> CMP + Phosphatidylglycerophosphate dihexadec-9-enoyl  (cytosol)
   Genes: PPHA_RS03260 and PPHA_RS11005

48. phosphatidylglycerol phosphate phosphatase (n-C16:1) (rxn09105_c0), EC 3.1.3.27
   H2O + Phosphatidylglycerophosphate dihexadec-9-enoyl -> Phosphate + H+ + Phosphatidylglycerol dihexadec-9-enoyl  (cytosol)
   Genes: PPHA_RS11000

49. glycerol-3-phosphate acyltransferase (C16:0) (rxn08549_c0), EC 2.3.1.15
   2 H+ + Glycerol-3-phosphate + Palmitoyl-ACP -> ACP + 1-hexadecanoyl-sn-glycerol 3-phosphate  (cytosol)
   Genes: PPHA_RS13870 and PPHA_RS01030

50. 1-hexadecanoyl-sn-glycerol 3-phosphate O-acyltransferase (n-C16:0) (rxn08086_c0), EC 2.3.1.51
   H+ + Palmitoyl-ACP + 1-hexadecanoyl-sn-glycerol 3-phosphate -> ACP + 1,2-dihexadecanoyl-sn-glycerol 3-phosphate  (cytosol)
   Genes: PPHA_RS13355

51. CDP-diacylglycerol synthetase (n-C16:0) (rxn08309_c0), EC 2.7.7.41
   CTP + 1,2-dihexadecanoyl-sn-glycerol 3-phosphate <-> PPi + H+ + CDP-1,2-dihexadecanoylglycerol  (cytosol)
   Genes: PPHA_RS02510 and PPHA_RS01955

52. Phosphatidylserine syntase (n-C16:0) (rxn09208_c0), EC 2.7.8.8
   L-Serine + CDP-1,2-dihexadecanoylglycerol -> CMP + 2 H+ + phosphatidylserine dihexadecanoyl  (cytosol)
   Genes: PPHA_RS08055

53. Phosphatidylserine decarboxylase (n-C16:0) (rxn09200_c0), EC 4.1.1.65
   2 H+ + phosphatidylserine dihexadecanoyl <-> CO2 + phosphatidylethanolamine dihexadecanoyl  (cytosol)
   Genes: PPHA_RS03465

54. sn-Glycero-3-phosphocholine glycerophosphohydrolase (rxn00758_c0), EC 3.1.4.2, 3.1.4.46
   H2O + Glycerophosphocholine -> H+ + Glycerol-3-phosphate + Choline  (cytosol)
   Genes: PPHA_RS01070

55. sn-Glycero-3-phosphoethanolamine glycerophosphohydrolase (rxn01073_c0), EC 3.1.4.2, 3.1.4.46
   H2O + Glycerophosphoethanolamine -> H+ + Glycerol-3-phosphate + Aminoethanol  (cytosol)
   Genes: PPHA_RS01070

Genes: PPHA_RS13355, PPHA_RS02510, PPHA_RS01955, PPHA_RS08055, PPHA_RS01070, PPHA_RS03465, PPHA_RS11000, PPHA_RS13865, PPHA_RS13870, PPHA_RS01030, PPHA_RS03260, PPHA_RS11005, PPHA_RS03760